A KEGG organism pathway
Organism: Microvirga ossetica (Prokaryotes > Bacteria > Alphaproteobacteria > Microvirga)
Genes are placed on KEGG's reference pathway by orthology. The organism may not use every step.

[Reaction sequence 1]
1) Nitrate => Nitrite. Nitrite + Acceptor + H2O <=> Nitrate + Reduced acceptor (R00798, EC 1.7.99.-). Catalysed by assimilatory nitrate reductase catalytic subunit: BB934_25250; nitrate reductase (cytochrome): BB934_30935; nitrate reductase (cytochrome), electron transfer subunit: BB934_30940.
2) Nitrite => Ammonia. Ammonia + 3 NAD+ + 2 H2O <=> Nitrite + 3 NADH + 3 H+ (R00787, EC 1.7.1.4). Catalysed by nitrite reductase [NAD(P)H] small subunit: BB934_25245; nitrite reductase [NAD(P)H] large subunit: BB934_25240. Alternatively: Ammonia + 3 NADP+ + 2 H2O <=> Nitrite + 3 NADPH + 3 H+ (R00789, EC 1.7.1.4). Catalysed by nitrite reductase [NAD(P)H] small subunit: BB934_25245; nitrite reductase [NAD(P)H] large subunit: BB934_25240.

[Further reactions]
- Nitrate => Nitrite. 2 Ferrocytochrome + Nitrate <=> 2 Ferricytochrome + Nitrite + H2O (R03071, EC 1.9.6.1). Catalysed by nitrate reductase (cytochrome): BB934_30935.

This pathway is Nitrogen cycle - Microvirga ossetica.
KEGG pathway moc01310
Class: Pathway map

[Modules complete in this genome]
- Assimilatory nitrate reduction, nitrate => ammonia (M00531)
